Carbon fixation in photosynthetic organisms in Gardnerella vaginalis
Subsystem of 2702.92 (emmamglass/bacterialvaginosis_interactions), a genome-scale metabolic model of Gardnerella vaginalis. It holds 3 reactions and 4 genes.
The model file names no subsystems; reactions are grouped by the subsystem or pathway that their identifiers have in BiGG, VMH, KEGG or MetaCyc, so a group may be only a fragment of its pathway.
Gene identifiers with a prefix, such as gvg:HMPREF0421_20791, appear to be sequence matches in KEGG and can belong to other species.

1. Transketolase, Putative (rxn31366_c), EC 2.2.1.1
   D-fructose-6-phosphate + Glyceraldehyde3-phosphate ⇌ D-Xylulose5-phosphate + D-Erythrose4-phosphate  (cytosol)
   Genes: gvg:HMPREF0421_20791 or apv:Apar_0129

2. Sedoheptulose 1,7-Bisphosphate D-Glyceraldehyde-3-Phosphate-Lyase (rxn31868_c), EC 4.1.2.-, 4.1.2.13
   Glycerone-phosphate + D-Erythrose4-phosphate ⇌ Sedoheptulose 1,7-bisphosphate  (cytosol)
   Genes: gvg:HMPREF0421_20056

3. D-fructose-6-phosphate D-erythrose-4-phosphate-lyase (adding phosphate, acetyl-phosphate-forming) (rxn15060_c), EC 4.1.2.22
   6-O-phosphonato-beta-D-fructofuranose + Phosphate → H2O + Acetylphosphate + D-Erythrose4-phosphate  (cytosol)
   Genes: gvg:HMPREF0421_20576

Genes: gvg:HMPREF0421_20056, gvg:HMPREF0421_20791, apv:Apar_0129, gvg:HMPREF0421_20576